Allomuricauda_algicola (AuReMe/HoloInteract): biotin-carboxyl carrier protein assembly
Organism: Flagellimonas algicola
4 reactions and 4 genes.

reaction | equation | compartment | EC | gene rule | PMID
biotin--[acetyl-CoA-carboxylase] ligase | a [biotin carboxyl-carrier protein]-L-lysine + biotin + ATP -> diphosphate + AMP + a [biotin carboxyl-carrier protein]-N6-biotinyl-L-lysine + H+ | cytosol | - | FGG15_RS19365 | -
RXN-7101 | 2 a [biotin carboxyl-carrier protein]-N6-biotinyl-L-lysine -> a [biotin carboxyl-carrier-protein dimer]-N6-biotinyl-L-lysine | cytosol | - | - | -
acetyl-CoA carboxylase biotin carboxylase subunit | hydrogencarbonate + a [biotin carboxyl-carrier-protein dimer]-N6-biotinyl-L-lysine + ATP -> phosphate + a [carboxyl-carrier protein dimer]-N6-carboxybiotinyl-L-lysine + ADP + H+ | cytosol | - | (FGG15_RS13580) or (FGG15_RS05890) | -
acetyl-CoA carboxylase, carboxyltransferase subunit beta | acetyl-CoA + a [carboxyl-carrier protein dimer]-N6-carboxybiotinyl-L-lysine -> malonyl-CoA + a [biotin carboxyl-carrier-protein dimer]-N6-biotinyl-L-lysine | cytosol | - | FGG15_RS16750 | -

Genes: FGG15_RS13580, FGG15_RS05890, FGG15_RS19365, FGG15_RS16750